SRR9275470.asm1 (Gibbons-Lab/2021_microbiome_course_data): Iron uptake and metabolism
Organism: an organism or community that the file does not name
4 reactions and 1 gene.
The model file names no subsystems; reactions are grouped by the subsystem or pathway that their identifiers have in BiGG, VMH, KEGG or MetaCyc, so a group may be only a fragment of its pathway.

1. Ferrypioverdine  Pputida specific  Ton dependent transport
   Ferrypyoverdine P putida KT2440 specific [extracellular space] + H+ [periplasm] => Ferrypyoverdine P putida KT2440 specific [periplasm] + H+ [cytosol]

2. Ferrypyoverdine  dissociation reduction  Pputida specific
   2 Ferrypyoverdine P putida KT2440 specific + Reduced pyrroloquinoline-quinone <=> 2 Fe2+ + 2 H+ + Pyrroloquinoline-quinone + 2 Pyoverdine P putida specific  (periplasm)

3. Pyoverdine export system
   ATP [cytosol] + H2O [cytosol] + Pyoverdine P putida specific [periplasm] => ADP [cytosol] + H+ [cytosol] + Phosphate [cytosol] + Pyoverdine P putida specific [extracellular space]
   Genes: k141_42_156

4. Ferripyoverdine complex formation  P putida KT2440 specific
   Iron (Fe3+) + Pyoverdine P putida specific <=> Ferrypyoverdine P putida KT2440 specific  (extracellular space)
   Genes: none (spontaneous)